# Biosynthesis of secondary metabolites - Koleobacter methoxysyntrophicus (part 1 of 2)
KEGG pathway kme01110
Organism: Koleobacter methoxysyntrophicus (Prokaryotes > Bacteria > Clostridia > Koleobacter)
Projected from a reference pathway through KEGG orthologs, so not all of it need apply to this organism.
Class: Pathway map

Valine/isoleucine biosynthesis, pyruvate => valine / 2-oxobutanoate => isoleucine (module M00019, complete in this genome)
1. Pyruvate <=> (S)-2-Acetolactate. (S)-2-Acetolactate + CO2 <=> 2 Pyruvate (R00226, EC 2.2.1.6). Catalysed by acetolactate synthase I/II/III large subunit: ilvB_1 (H0A61_00472), ilvB_2 (H0A61_02705), ilvB_3 (H0A61_02712); acetolactate synthase I/III small subunit: ilvH_1 (H0A61_00175), ilvH_2 (H0A61_02711).
2. (S)-2-Acetolactate <=> 3-Hydroxy-3-methyl-2-oxobutanoic acid (R05071, EC 1.1.1.86). Catalysed by ketol-acid reductoisomerase: ilvC (H0A61_02710).
3. 3-Hydroxy-3-methyl-2-oxobutanoic acid <=> (R)-2,3-Dihydroxy-3-methylbutanoate. (R)-2,3-Dihydroxy-3-methylbutanoate + NADP+ <=> 3-Hydroxy-3-methyl-2-oxobutanoic acid + NADPH + H+ (R04440, EC 1.1.1.86). Catalysed by ketol-acid reductoisomerase: ilvC.
Alternative to steps 2-3: (S)-2-Acetolactate => (R)-2,3-Dihydroxy-3-methylbutanoate. (R)-2,3-Dihydroxy-3-methylbutanoate + NADP+ <=> (S)-2-Acetolactate + NADPH + H+ (R04439, EC 1.1.1.86). Catalysed by ketol-acid reductoisomerase: ilvC.
4. (R)-2,3-Dihydroxy-3-methylbutanoate <=> 3-Methyl-2-oxobutanoic acid. (R)-2,3-Dihydroxy-3-methylbutanoate <=> 3-Methyl-2-oxobutanoic acid + H2O (R04441, EC 4.2.1.9). Catalysed by dihydroxy-acid dehydratase: ilvD (H0A61_00745).
5. 3-Methyl-2-oxobutanoic acid <=> L-Valine. L-Valine + 2-Oxoglutarate <=> 3-Methyl-2-oxobutanoic acid + L-Glutamate (R01214, EC 2.6.1.42). Catalysed by branched-chain amino acid aminotransferase: ilvE (H0A61_02704).
6. New starting compound: 2-Oxobutanoate <=> (S)-2-Aceto-2-hydroxybutanoate. Pyruvate + 2-Oxobutanoate <=> (S)-2-Aceto-2-hydroxybutanoate + CO2 (R08648, EC 2.2.1.6). Catalysed by acetolactate synthase I/II/III large subunit: ilvB_1, ilvB_2, ilvB_3; acetolactate synthase I/III small subunit: ilvH_1, ilvH_2.
7. (S)-2-Aceto-2-hydroxybutanoate <=> (R)-3-Hydroxy-3-methyl-2-oxopentanoate (R05069, EC 1.1.1.86). Catalysed by ketol-acid reductoisomerase: ilvC.
8. (R)-3-Hydroxy-3-methyl-2-oxopentanoate <=> (R)-2,3-Dihydroxy-3-methylpentanoate. (R)-2,3-Dihydroxy-3-methylpentanoate + NADP+ <=> (R)-3-Hydroxy-3-methyl-2-oxopentanoate + NADPH + H+ (R05068, EC 1.1.1.86). Catalysed by ketol-acid reductoisomerase: ilvC.
9. (R)-2,3-Dihydroxy-3-methylpentanoate <=> (S)-3-Methyl-2-oxopentanoic acid. (R)-2,3-Dihydroxy-3-methylpentanoate <=> (S)-3-Methyl-2-oxopentanoic acid + H2O (R05070, EC 4.2.1.9). Catalysed by dihydroxy-acid dehydratase: ilvD.
10. (S)-3-Methyl-2-oxopentanoic acid <=> L-Isoleucine. L-Isoleucine + 2-Oxoglutarate <=> (S)-3-Methyl-2-oxopentanoic acid + L-Glutamate (R02199, EC 2.6.1.42). Catalysed by branched-chain amino acid aminotransferase: ilvE.

Histidine biosynthesis, PRPP => histidine (module M00026, complete in this genome)
1. 5-Phospho-alpha-D-ribose 1-diphosphate <=> 1-(5-Phospho-D-ribosyl)-ATP. 1-(5-Phospho-D-ribosyl)-ATP + Diphosphate <=> ATP + 5-Phospho-alpha-D-ribose 1-diphosphate (R01071, EC 2.4.2.17). Catalysed by ATP phosphoribosyltransferase: hisG (H0A61_01991); ATP phosphoribosyltransferase regulatory subunit: hisZ (H0A61_01990).
2. 1-(5-Phospho-D-ribosyl)-ATP <=> Phosphoribosyl-AMP. 1-(5-Phospho-D-ribosyl)-ATP + H2O <=> Phosphoribosyl-AMP + Diphosphate (R04035, EC 3.6.1.31). Catalysed by phosphoribosyl-AMP cyclohydrolase / phosphoribosyl-ATP pyrophosphohydrolase: hisI (H0A61_01998).
3. Phosphoribosyl-AMP <=> 5-(5-Phospho-D-ribosylaminoformimino)-1-(5-phosphoribosyl)-imidazole-4-carboxamide. Phosphoribosyl-AMP + H2O <=> 5-(5-Phospho-D-ribosylaminoformimino)-1-(5-phosphoribosyl)-imidazole-4-carboxamide (R04037, EC 3.5.4.19). Catalysed by phosphoribosyl-AMP cyclohydrolase / phosphoribosyl-ATP pyrophosphohydrolase: hisI.
4. 5-(5-Phospho-D-ribosylaminoformimino)-1-(5-phosphoribosyl)-imidazole-4-carboxamide <=> N-(5'-Phospho-D-1'-ribulosylformimino)-5-amino-1-(5''-phospho-D-ribosyl)-4-imidazolecarboxamide (R04640, EC 5.3.1.16). Catalysed by phosphoribosylformimino-5-aminoimidazole carboxamide ribotide isomerase: hisA (H0A61_01996).
5. N-(5'-Phospho-D-1'-ribulosylformimino)-5-amino-1-(5''-phospho-D-ribosyl)-4-imidazolecarboxamide <=> D-erythro-1-(Imidazol-4-yl)glycerol 3-phosphate. N-(5'-Phospho-D-1'-ribulosylformimino)-5-amino-1-(5''-phospho-D-ribosyl)-4-imidazolecarboxamide + L-Glutamine <=> D-erythro-1-(Imidazol-4-yl)glycerol 3-phosphate + 1-(5'-Phosphoribosyl)-5-amino-4-imidazolecarboxamide + L-Glutamate (R04558, EC 4.3.2.10). Catalysed by imidazole glycerol-phosphate synthase subunit HisF: hisF (H0A61_01997); imidazole glycerol-phosphate synthase subunit HisH: hisH (H0A61_01995).
6. D-erythro-1-(Imidazol-4-yl)glycerol 3-phosphate <=> 3-(Imidazol-4-yl)-2-oxopropyl phosphate. D-erythro-1-(Imidazol-4-yl)glycerol 3-phosphate <=> 3-(Imidazol-4-yl)-2-oxopropyl phosphate + H2O (R03457, EC 4.2.1.19). Catalysed by imidazoleglycerol-phosphate dehydratase: hisB (H0A61_01994).
7. 3-(Imidazol-4-yl)-2-oxopropyl phosphate <=> L-Histidinol phosphate. L-Histidinol phosphate + 2-Oxoglutarate <=> 3-(Imidazol-4-yl)-2-oxopropyl phosphate + L-Glutamate (R03243, EC 2.6.1.9). Catalysed by histidinol-phosphate aminotransferase: hisC_1 (H0A61_00787), hisC_2 (H0A61_01993).
8. L-Histidinol phosphate <=> L-Histidinol. L-Histidinol phosphate + H2O <=> L-Histidinol + Orthophosphate (R03013, EC 3.1.3.15). Catalysed by histidinol-phosphatase (PHP family): hisK_1 (H0A61_00013), hisK_2 (H0A61_00156).
9. L-Histidinol <=> L-Histidinal. L-Histidinol + NAD+ <=> L-Histidinal + NADH + H+ (R03012, EC 1.1.1.23). Catalysed by histidinol dehydrogenase: hisD (H0A61_01992).
10. L-Histidinal <=> L-Histidine. L-Histidinal + H2O + NAD+ <=> L-Histidine + NADH + H+ (R01163, EC 1.1.1.23). Catalysed by histidinol dehydrogenase: hisD.

C5 isoprenoid biosynthesis, non-mevalonate pathway (module M00096, complete in this genome)
1. D-Glyceraldehyde 3-phosphate + Pyruvate <=> 1-Deoxy-D-xylulose 5-phosphate. Pyruvate + D-Glyceraldehyde 3-phosphate <=> 1-Deoxy-D-xylulose 5-phosphate + CO2 (R05636, EC 2.2.1.7). Catalysed by 1-deoxy-D-xylulose-5-phosphate synthase: dxs_1 (H0A61_02446).
2. 1-Deoxy-D-xylulose 5-phosphate <=> 2-C-Methyl-D-erythritol 4-phosphate. 2-C-Methyl-D-erythritol 4-phosphate + NADP+ <=> 1-Deoxy-D-xylulose 5-phosphate + NADPH + H+ (R05688, EC 1.1.1.267). Catalysed by 1-deoxy-D-xylulose-5-phosphate reductoisomerase: dxr (H0A61_02306).
3. 2-C-Methyl-D-erythritol 4-phosphate <=> 4-(Cytidine 5'-diphospho)-2-C-methyl-D-erythritol. 2-C-Methyl-D-erythritol 4-phosphate + CTP <=> 4-(Cytidine 5'-diphospho)-2-C-methyl-D-erythritol + Diphosphate (R05633, EC 2.7.7.60). Catalysed by 2-C-methyl-D-erythritol 4-phosphate cytidylyltransferase: ispD (H0A61_01293).
4. 4-(Cytidine 5'-diphospho)-2-C-methyl-D-erythritol <=> 2-Phospho-4-(cytidine 5'-diphospho)-2-C-methyl-D-erythritol. 4-(Cytidine 5'-diphospho)-2-C-methyl-D-erythritol + ATP <=> 2-Phospho-4-(cytidine 5'-diphospho)-2-C-methyl-D-erythritol + ADP (R05634, EC 2.7.1.148). Catalysed by 4-diphosphocytidyl-2-C-methyl-D-erythritol kinase: ispE (H0A61_00854).
5. 2-Phospho-4-(cytidine 5'-diphospho)-2-C-methyl-D-erythritol <=> 2-C-Methyl-D-erythritol 2,4-cyclodiphosphate. 2-Phospho-4-(cytidine 5'-diphospho)-2-C-methyl-D-erythritol <=> 2-C-Methyl-D-erythritol 2,4-cyclodiphosphate + CMP (R05637, EC 4.6.1.12). Catalysed by 2-C-methyl-D-erythritol 2,4-cyclodiphosphate synthase: ispF (H0A61_01294).
6. 2-C-Methyl-D-erythritol 2,4-cyclodiphosphate <=> 1-Hydroxy-2-methyl-2-butenyl 4-diphosphate. 2-C-Methyl-D-erythritol 2,4-cyclodiphosphate + 2 Reduced ferredoxin <=> 1-Hydroxy-2-methyl-2-butenyl 4-diphosphate + H2O + 2 Oxidized ferredoxin (R08689, EC 1.17.7.1). Catalysed by (E)-4-hydroxy-3-methylbut-2-enyl-diphosphate synthase: ispG (H0A61_02308). Alternatively: 1-Hydroxy-2-methyl-2-butenyl 4-diphosphate + H2O + Oxidized flavodoxin <=> 2-C-Methyl-D-erythritol 2,4-cyclodiphosphate + Reduced flavodoxin (R10859, EC 1.17.7.3). Catalysed by (E)-4-hydroxy-3-methylbut-2-enyl-diphosphate synthase: ispG.
7. 1-Hydroxy-2-methyl-2-butenyl 4-diphosphate <=> Isopentenyl diphosphate. 1-Hydroxy-2-methyl-2-butenyl 4-diphosphate + 2 Reduced ferredoxin + 2 H+ <=> Isopentenyl diphosphate + 2 Oxidized ferredoxin + H2O (R05884, EC 1.17.7.4). Catalysed by 4-hydroxy-3-methylbut-2-en-1-yl diphosphate reductase: ypfD (H0A61_02515).
8. Isopentenyl diphosphate <=> Dimethylallyl diphosphate (R01123, EC 5.3.3.2). Catalysed by isopentenyl-diphosphate Delta-isomerase: fni (H0A61_02516).

Lysine biosynthesis, DAP aminotransferase pathway, aspartate => lysine (module M00527, complete in this genome)
1. L-Aspartate <=> 4-Phospho-L-aspartate. ATP + L-Aspartate <=> ADP + 4-Phospho-L-aspartate (R00480, EC 2.7.2.4). Catalysed by aspartate kinase: H0A61_02147, ask (H0A61_02356).
2. 4-Phospho-L-aspartate <=> L-Aspartate 4-semialdehyde. L-Aspartate 4-semialdehyde + Orthophosphate + NADP+ <=> 4-Phospho-L-aspartate + NADPH + H+ (R02291, EC 1.2.1.11). Catalysed by aspartate-semialdehyde dehydrogenase: asd (H0A61_02143).
3. L-Aspartate 4-semialdehyde <=> (2S,4S)-4-Hydroxy-2,3,4,5-tetrahydrodipicolinate. L-Aspartate 4-semialdehyde + Pyruvate <=> (2S,4S)-4-Hydroxy-2,3,4,5-tetrahydrodipicolinate + H2O (R10147, EC 4.3.3.7). Catalysed by 4-hydroxy-tetrahydrodipicolinate synthase: dapA_1 (H0A61_00150).
4. (2S,4S)-4-Hydroxy-2,3,4,5-tetrahydrodipicolinate <=> 2,3,4,5-Tetrahydrodipicolinate. 2,3,4,5-Tetrahydrodipicolinate + NAD+ + H2O <=> (2S,4S)-4-Hydroxy-2,3,4,5-tetrahydrodipicolinate + NADH + H+ (R04198, EC 1.17.1.8). Catalysed by 4-hydroxy-tetrahydrodipicolinate reductase: dapB (H0A61_02824). Alternatively: 2,3,4,5-Tetrahydrodipicolinate + NADP+ + H2O <=> (2S,4S)-4-Hydroxy-2,3,4,5-tetrahydrodipicolinate + NADPH + H+ (R04199, EC 1.17.1.8). Catalysed by 4-hydroxy-tetrahydrodipicolinate reductase: dapB.
5. 2,3,4,5-Tetrahydrodipicolinate <=> LL-2,6-Diaminoheptanedioate. LL-2,6-Diaminoheptanedioate + 2-Oxoglutarate <=> 2,3,4,5-Tetrahydrodipicolinate + L-Glutamate + H2O (R07613, EC 2.6.1.83). Catalysed by LL-diaminopimelate aminotransferase: dapL_1 (H0A61_02191), dapL_2 (H0A61_02753).
6. LL-2,6-Diaminoheptanedioate <=> meso-2,6-Diaminoheptanedioate (R02735, EC 5.1.1.7). Catalysed by diaminopimelate epimerase: dapF_1 (H0A61_00373), dapF_2 (H0A61_02190).
7. meso-2,6-Diaminoheptanedioate <=> L-Lysine. meso-2,6-Diaminoheptanedioate <=> L-Lysine + CO2 (R00451, EC 4.1.1.20). Catalysed by diaminopimelate decarboxylase: lysA (H0A61_02484).

Shikimate pathway, phosphoenolpyruvate + erythrose-4P => chorismate (module M00022, complete in this genome)
1. Phosphoenolpyruvate + D-Erythrose 4-phosphate <=> 2-Dehydro-3-deoxy-D-arabino-heptonate 7-phosphate. Phosphoenolpyruvate + D-Erythrose 4-phosphate + H2O <=> 2-Dehydro-3-deoxy-D-arabino-heptonate 7-phosphate + Orthophosphate (R01826, EC 2.5.1.54). Catalysed by 3-deoxy-7-phosphoheptulonate synthase: aroF (H0A61_01819).
2. 2-Dehydro-3-deoxy-D-arabino-heptonate 7-phosphate <=> 3-Dehydroquinate. 2-Dehydro-3-deoxy-D-arabino-heptonate 7-phosphate <=> 3-Dehydroquinate + Orthophosphate (R03083, EC 4.2.3.4). Catalysed by 3-dehydroquinate synthase: aroB (H0A61_02829).
3. 3-Dehydroquinate <=> 3-Dehydroshikimate. 3-Dehydroquinate <=> 3-Dehydroshikimate + H2O (R03084, EC 4.2.1.10). Catalysed by 3-dehydroquinate dehydratase II: yqhS (H0A61_02424).
4. 3-Dehydroshikimate <=> Shikimate. Shikimate + NADP+ <=> 3-Dehydroshikimate + NADPH + H+ (R02413, EC 1.1.1.25). Catalysed by shikimate dehydrogenase: aroE (H0A61_02423).
5. Shikimate <=> Shikimate 3-phosphate. ATP + Shikimate <=> ADP + Shikimate 3-phosphate (R02412, EC 2.7.1.71). Catalysed by shikimate kinase: aroK (H0A61_01762).
6. Shikimate 3-phosphate <=> 5-O-(1-Carboxyvinyl)-3-phosphoshikimate. Phosphoenolpyruvate + Shikimate 3-phosphate <=> Orthophosphate + 5-O-(1-Carboxyvinyl)-3-phosphoshikimate (R03460, EC 2.5.1.19). Catalysed by 3-phosphoshikimate 1-carboxyvinyltransferase: aroA1 (H0A61_01821).
7. 5-O-(1-Carboxyvinyl)-3-phosphoshikimate <=> Chorismate. 5-O-(1-Carboxyvinyl)-3-phosphoshikimate <=> Chorismate + Orthophosphate (R01714, EC 4.2.3.5). Catalysed by chorismate synthase: aroC (H0A61_02830).

Tryptophan biosynthesis, chorismate => tryptophan (module M00023, complete in this genome)
1. Chorismate <=> Anthranilate. Chorismate + Ammonia <=> Anthranilate + Pyruvate + H2O (R00985, EC 4.1.3.27). Catalysed by anthranilate synthase component I: trpE (H0A61_00406); anthranilate synthase/phosphoribosyltransferase: trpGD (H0A61_00405). Alternatively: Chorismate + L-Glutamine <=> Anthranilate + Pyruvate + L-Glutamate (R00986, EC 4.1.3.27). Catalysed by anthranilate synthase component I: trpE; anthranilate synthase/phosphoribosyltransferase: trpGD.
2. Anthranilate <=> N-(5-Phospho-D-ribosyl)anthranilate. N-(5-Phospho-D-ribosyl)anthranilate + Diphosphate <=> Anthranilate + 5-Phospho-alpha-D-ribose 1-diphosphate (R01073, EC 2.4.2.18). Catalysed by anthranilate synthase/phosphoribosyltransferase: trpGD.
3. N-(5-Phospho-D-ribosyl)anthranilate <=> 1-(2-Carboxyphenylamino)-1-deoxy-D-ribulose 5-phosphate (R03509, EC 5.3.1.24). Catalysed by phosphoribosylanthranilate isomerase: trpF (H0A61_00403).
4. 1-(2-Carboxyphenylamino)-1-deoxy-D-ribulose 5-phosphate <=> Indoleglycerol phosphate. 1-(2-Carboxyphenylamino)-1-deoxy-D-ribulose 5-phosphate <=> Indoleglycerol phosphate + CO2 + H2O (R03508, EC 4.1.1.48). Catalysed by indole-3-glycerol phosphate synthase: trpC (H0A61_00404).
5. Indoleglycerol phosphate <=> L-Tryptophan. L-Serine + Indoleglycerol phosphate <=> L-Tryptophan + D-Glyceraldehyde 3-phosphate + H2O (R02722, EC 4.2.1.20). Catalysed by tryptophan synthase alpha chain: trpA (H0A61_00401); tryptophan synthase beta chain: trpB (H0A61_00402).

Threonine biosynthesis, aspartate => homoserine => threonine (module M00018, complete in this genome)
1. L-Aspartate <=> 4-Phospho-L-aspartate. Reaction R00480 (H0A61_02147, ask), as in step 1 of module M00527.
2. 4-Phospho-L-aspartate <=> L-Aspartate 4-semialdehyde. Reaction R02291 (asd), as in step 2 of module M00527.
3. L-Aspartate 4-semialdehyde <=> L-Homoserine. L-Homoserine + NAD+ <=> L-Aspartate 4-semialdehyde + NADH + H+ (R01773, EC 1.1.1.3). Catalysed by homoserine dehydrogenase: hom (H0A61_02144). Alternatively: L-Homoserine + NADP+ <=> L-Aspartate 4-semialdehyde + NADPH + H+ (R01775, EC 1.1.1.3). Catalysed by homoserine dehydrogenase: hom.
4. L-Homoserine <=> O-Phospho-L-homoserine. ATP + L-Homoserine <=> ADP + O-Phospho-L-homoserine (R01771, EC 2.7.1.39). Catalysed by homoserine kinase: thrB (H0A61_02146).
5. O-Phospho-L-homoserine <=> L-Threonine. O-Phospho-L-homoserine + H2O <=> L-Threonine + Orthophosphate (R01466, EC 4.2.3.1). Catalysed by threonine synthase: thrC_1 (H0A61_00744), thrC_2 (H0A61_02145).

Pantothenate biosynthesis, valine/L-aspartate => pantothenate (module M00119, complete in this genome)
1. L-Valine <=> 3-Methyl-2-oxobutanoic acid. Reaction R01214 (ilvE), as in step 5 of module M00019.
2. 3-Methyl-2-oxobutanoic acid <=> 2-Dehydropantoate. 5,10-Methylenetetrahydrofolate + 3-Methyl-2-oxobutanoic acid + H2O <=> Tetrahydrofolate + 2-Dehydropantoate (R01226, EC 2.1.2.11). Catalysed by 3-methyl-2-oxobutanoate hydroxymethyltransferase: panB (H0A61_00448).
3. 2-Dehydropantoate <=> (R)-Pantoate. (R)-Pantoate + NADP+ <=> 2-Dehydropantoate + NADPH + H+ (R02472, EC 1.1.1.169). Catalysed by 2-dehydropantoate 2-reductase: panE (H0A61_00447).
4. New starting compound: L-Aspartate <=> beta-Alanine. L-Aspartate <=> beta-Alanine + CO2 (R00489, EC 4.1.1.11). Catalysed by aspartate 1-decarboxylase: panD (H0A61_00360).
5. (R)-Pantoate + beta-Alanine <=> Pantothenate. ATP + (R)-Pantoate + beta-Alanine <=> AMP + Diphosphate + Pantothenate (R02473, EC 6.3.2.1). Catalysed by pantoate--beta-alanine ligase: panC (H0A61_00361).

Leucine biosynthesis, 2-oxoisovalerate => 2-oxoisocaproate (module M00432, complete in this genome)
1. 3-Methyl-2-oxobutanoic acid + Acetyl-CoA <=> alpha-Isopropylmalate. alpha-Isopropylmalate + CoA <=> Acetyl-CoA + 3-Methyl-2-oxobutanoic acid + H2O (R01213, EC 2.3.3.13). Catalysed by 2-isopropylmalate synthase: leuA (H0A61_02709).
2. alpha-Isopropylmalate <=> (2R,3S)-3-Isopropylmalate. alpha-Isopropylmalate <=> 2-Isopropylmaleate + H2O (R03968, EC 4.2.1.33). Catalysed by 3-isopropylmalate/(R)-2-methylmalate dehydratase large subunit: dmdA (H0A61_02708); 3-isopropylmalate/(R)-2-methylmalate dehydratase small subunit: dmdB (H0A61_02707). Then: (2R,3S)-3-Isopropylmalate <=> 2-Isopropylmaleate + H2O (R04001, EC 4.2.1.33). Catalysed by 3-isopropylmalate/(R)-2-methylmalate dehydratase large subunit: dmdA; 3-isopropylmalate/(R)-2-methylmalate dehydratase small subunit: dmdB.
3. (2R,3S)-3-Isopropylmalate => 4-Methyl-2-oxopentanoate. (2R,3S)-3-Isopropylmalate + NAD+ <=> (2S)-2-Isopropyl-3-oxosuccinate + NADH + H+ (R04426, EC 1.1.1.85). Catalysed by 3-isopropylmalate dehydrogenase: leuB (H0A61_02706). Then: 4-Methyl-2-oxopentanoate + CO2 <=> (2S)-2-Isopropyl-3-oxosuccinate (R01652). Non-enzymatic.

dTDP-L-Rha biosynthesis, Glc-1P => dTDP-L-Rha (module M00793, complete in this genome)
1. D-Glucose 1-phosphate <=> dTDP-glucose. dTTP + D-Glucose 1-phosphate <=> Diphosphate + dTDP-glucose (R02328, EC 2.7.7.24). Catalysed by glucose-1-phosphate thymidylyltransferase: rmlA (H0A61_00271).
2. dTDP-glucose <=> dTDP-4-oxo-6-deoxy-D-glucose. dTDP-glucose <=> dTDP-4-oxo-6-deoxy-D-glucose + H2O (R06513, EC 4.2.1.46). Catalysed by dTDP-glucose 4,6-dehydratase: rffG (H0A61_00269).
3. dTDP-4-oxo-6-deoxy-D-glucose <=> dTDP-4-dehydro-beta-L-rhamnose (R06514, EC 5.1.3.13). Catalysed by dTDP-4-dehydrorhamnose 3,5-epimerase: rfbC (H0A61_00270).
4. dTDP-4-dehydro-beta-L-rhamnose <=> dTDP-L-rhamnose. dTDP-L-rhamnose + NADP+ <=> dTDP-4-dehydro-beta-L-rhamnose + NADPH + H+ (R02777, EC 1.1.1.133). Catalysed by dTDP-4-dehydrorhamnose reductase: rmlD (H0A61_00268).

C10-C20 isoprenoid biosynthesis, bacteria (module M00364, complete in this genome)
1. Dimethylallyl diphosphate + Isopentenyl diphosphate <=> Geranyl diphosphate. Dimethylallyl diphosphate + Isopentenyl diphosphate <=> Diphosphate + Geranyl diphosphate (R01658, EC 2.5.1.1). Catalysed by geranylgeranyl diphosphate synthase, type II: H0A61_02442.
2. Geranyl diphosphate + Isopentenyl diphosphate <=> trans,trans-Farnesyl diphosphate. Geranyl diphosphate + Isopentenyl diphosphate <=> Diphosphate + trans,trans-Farnesyl diphosphate (R02003, EC 2.5.1.10). Catalysed by geranylgeranyl diphosphate synthase, type II: H0A61_02442.
3. trans,trans-Farnesyl diphosphate + Isopentenyl diphosphate <=> Geranylgeranyl diphosphate. trans,trans-Farnesyl diphosphate + Isopentenyl diphosphate <=> Diphosphate + Geranylgeranyl diphosphate (R02061, EC 2.5.1.29). Catalysed by geranylgeranyl diphosphate synthase, type II: H0A61_02442.

Cysteine biosynthesis, serine => cysteine (module M00021, complete in this genome)
1. L-Serine <=> O-Acetyl-L-serine. L-Serine + Acetyl-CoA <=> O-Acetyl-L-serine + CoA (R00586, EC 2.3.1.30). Catalysed by serine O-acetyltransferase: cysE (H0A61_01297).
2. O-Acetyl-L-serine + Hydrogen sulfide <=> L-Cysteine. O-Acetyl-L-serine + Hydrogen sulfide <=> L-Cysteine + Acetate (R00897, EC 2.5.1.47). Catalysed by cysteine synthase: cysK (H0A61_02358).

Riboflavin biosynthesis, plants and bacteria, GTP => riboflavin/FMN/FAD (module M00125, partly present)
1. GTP <=> 2,5-Diamino-6-(5-phospho-D-ribosylamino)pyrimidin-4(3H)-one. GTP + 4 H2O <=> Formate + 2,5-Diamino-6-(5-phospho-D-ribosylamino)pyrimidin-4(3H)-one + 2 Orthophosphate (R00425, EC 3.5.4.25). Catalysed by 3,4-dihydroxy 2-butanone 4-phosphate synthase / GTP cyclohydrolase II: ribBA (H0A61_01483).
2. 2,5-Diamino-6-(5-phospho-D-ribosylamino)pyrimidin-4(3H)-one <=> 5-Amino-6-(5'-phosphoribosylamino)uracil. 2,5-Diamino-6-(5-phospho-D-ribosylamino)pyrimidin-4(3H)-one + H2O <=> 5-Amino-6-(5'-phosphoribosylamino)uracil + Ammonia (R03459, EC 3.5.4.26). Catalysed by diaminohydroxyphosphoribosylaminopyrimidine deaminase / 5-amino-6-(5-phosphoribosylamino)uracil reductase: ribD_2 (H0A61_01481).
3. 5-Amino-6-(5'-phosphoribosylamino)uracil <=> 5-Amino-6-(5'-phospho-D-ribitylamino)uracil. 5-Amino-6-(5'-phospho-D-ribitylamino)uracil + NADP+ <=> 5-Amino-6-(5'-phosphoribosylamino)uracil + NADPH + H+ (R03458, EC 1.1.1.193). Catalysed by diaminohydroxyphosphoribosylaminopyrimidine deaminase / 5-amino-6-(5-phosphoribosylamino)uracil reductase: ribD_2.
4. 5-Amino-6-(5'-phospho-D-ribitylamino)uracil <=> 5-Amino-6-(1-D-ribitylamino)uracil. Reaction R07280. No gene is listed for this step.
5. New starting compound: D-Ribulose 5-phosphate <=> L-3,4-Dihydroxybutan-2-one 4-phosphate. D-Ribulose 5-phosphate <=> L-3,4-Dihydroxybutan-2-one 4-phosphate + Formate (R07281, EC 4.1.99.12). Catalysed by 3,4-dihydroxy 2-butanone 4-phosphate synthase / GTP cyclohydrolase II: ribBA.
6. 5-Amino-6-(1-D-ribitylamino)uracil + L-3,4-Dihydroxybutan-2-one 4-phosphate <=> 6,7-Dimethyl-8-(D-ribityl)lumazine. 5-Amino-6-(1-D-ribitylamino)uracil + L-3,4-Dihydroxybutan-2-one 4-phosphate <=> 6,7-Dimethyl-8-(D-ribityl)lumazine + 2 H2O + Orthophosphate (R04457, EC 2.5.1.78). Catalysed by 6,7-dimethyl-8-ribityllumazine synthase: ribH (H0A61_01484).
7. 6,7-Dimethyl-8-(D-ribityl)lumazine <=> Riboflavin. 2 6,7-Dimethyl-8-(D-ribityl)lumazine <=> Riboflavin + 5-Amino-6-(1-D-ribitylamino)uracil (R00066, EC 2.5.1.9). Catalysed by riboflavin synthase: ribE (H0A61_01482).
8. Riboflavin <=> FMN. ATP + Riboflavin <=> ADP + FMN (R00549, EC 2.7.1.26). Catalysed by riboflavin kinase / FMN adenylyltransferase: ribF (H0A61_02321).
9. FMN <=> FAD. ATP + FMN <=> Diphosphate + FAD (R00161, EC 2.7.7.2). Catalysed by riboflavin kinase / FMN adenylyltransferase: ribF.

Ornithine-ammonia cycle (module M00978, partly present)
1. Ammonia <=> L-Glutamine. ATP + L-Glutamate + Ammonia <=> ADP + Orthophosphate + L-Glutamine (R00253, EC 6.3.1.2). Catalysed by glutamine synthetase: glnA_1 (H0A61_01185), glnA_2 (H0A61_02074).
2. L-Glutamine <=> Carbamoyl phosphate. 2 ATP + L-Glutamine + HCO3- + H2O <=> 2 ADP + Orthophosphate + L-Glutamate + Carbamoyl phosphate (R00575, EC 6.3.5.5). Catalysed by carbamoyl-phosphate synthase large subunit: carB (H0A61_01111); carbamoyl-phosphate synthase small subunit: carA_2 (H0A61_01110).
3. Carbamoyl phosphate <=> L-Citrulline. Carbamoyl phosphate + L-Ornithine <=> Orthophosphate + L-Citrulline (R01398, EC 2.1.3.3). Catalysed by ornithine carbamoyltransferase: argF (H0A61_00619).
4. L-Citrulline <=> N-(L-Arginino)succinate. ATP + L-Citrulline + L-Aspartate <=> AMP + Diphosphate + N-(L-Arginino)succinate (R01954, EC 6.3.4.5). Catalysed by argininosuccinate synthase: argG (H0A61_00618).
5. N-(L-Arginino)succinate <=> L-Arginine. N-(L-Arginino)succinate <=> Fumarate + L-Arginine (R01086, EC 4.3.2.1). Catalysed by argininosuccinate lyase: argH (H0A61_00617).
6. L-Arginine <=> CO2 + Ammonia. Reaction R13308. No gene is listed for this step.

Phenylalanine biosynthesis, chorismate => phenylpyruvate => phenylalanine (module M00024, partly present)
1. Chorismate <=> Prephenate (R01715, EC 5.4.99.5). Catalysed by chorismate mutase: aroH (H0A61_02512); chorismate mutase: H0A61_02142.
2. Prephenate <=> Phenylpyruvate. Prephenate <=> Phenylpyruvate + H2O + CO2 (R01373, EC 4.2.1.51). Catalysed by prephenate dehydratase: pheA (H0A61_01818).
3. Phenylpyruvate <=> L-Phenylalanine. L-Phenylalanine + 2-Oxoglutarate <=> Phenylpyruvate + L-Glutamate (R00694, EC 2.6.1.1, 2.6.1.9). Catalysed by aspartate aminotransferase: H0A61_02529; histidinol-phosphate aminotransferase: hisC_1, hisC_2.

Further reactions
Acetyl-CoA <=> Acetoacetyl-CoA. 2 Acetyl-CoA <=> CoA + Acetoacetyl-CoA (R00238, EC 2.3.1.9). Catalysed by acetyl-CoA C-acetyltransferase: fadA4 (H0A61_00728), thlA_1 (H0A61_01082), thlA_2 (H0A61_01589), thlA_3 (H0A61_01602).
(S)-3-Hydroxy-3-methylglutaryl-CoA <=> (R)-Mevalonate. (R)-Mevalonate + CoA + 2 NAD+ <=> (S)-3-Hydroxy-3-methylglutaryl-CoA + 2 NADH + 2 H+ (R02081, EC 1.1.1.88). Catalysed by hydroxymethylglutaryl-CoA reductase: mvaA (H0A61_01511).
Protoporphyrinogen IX <=> Protoporphyrin. Protoporphyrinogen IX + 3 Quinone <=> Protoporphyrin + 3 Hydroquinone (R09489, EC 1.3.5.3). Catalysed by menaquinone-dependent protoporphyrinogen oxidase: hemG (H0A61_01647).
2-Phosphoglycolate <=> Glycolate. 2-Phosphoglycolate + H2O <=> Glycolate + Orthophosphate (R01334, EC 3.1.3.18). Catalysed by phosphoglycolate phosphatase: mupP (H0A61_00713).
Glyoxylate + L-Glutamate <=> 2-Oxoglutarate + Glycine. Glycine + 2-Oxoglutarate <=> Glyoxylate + L-Glutamate (R00372, EC 2.6.1.44). Catalysed by alanine-glyoxylate transaminase / serine-glyoxylate transaminase / serine-pyruvate transaminase: pucG (H0A61_00411).
Glycine <=> L-Serine. 5,10-Methylenetetrahydrofolate + Glycine + H2O <=> Tetrahydrofolate + L-Serine (R00945, EC 2.1.2.1). Catalysed by glycine hydroxymethyltransferase: glyA (H0A61_00663).
L-Serine + Glyoxylate <=> Hydroxypyruvate + Glycine (R00588, EC 2.6.1.45). Catalysed by alanine-glyoxylate transaminase / serine-glyoxylate transaminase / serine-pyruvate transaminase: pucG.
Hydroxypyruvate <=> D-Glycerate. D-Glycerate + NAD+ <=> Hydroxypyruvate + NADH + H+ (R01388, EC 1.1.1.26). Catalysed by glyoxylate reductase: H0A61_00162.
Glycine <=> Ammonia. Glycine + Tetrahydrofolate + NAD+ <=> 5,10-Methylenetetrahydrofolate + Ammonia + CO2 + NADH + H+ (R01221, EC 1.4.1.27). Catalysed by dihydrolipoyl dehydrogenase: lpd (H0A61_00818), H0A61_01972; glycine cleavage system H protein: gcvH (H0A61_00817).
D-Fructose 6-phosphate <=> D-Mannose 6-phosphate. D-Mannose 6-phosphate <=> D-Fructose 6-phosphate (R00772, EC 5.3.1.8). Catalysed by glucose/mannose-6-phosphate isomerase: pgi (H0A61_02751).
D-Mannose 6-phosphate <=> D-Mannose 1-phosphate (R01818, EC 5.4.2.8). Catalysed by mannose-1-phosphate guanylyltransferase / phosphomannomutase: cugP (H0A61_02745).
D-Mannose 1-phosphate <=> GDP-mannose. GTP + D-Mannose 1-phosphate <=> Diphosphate + GDP-mannose (R00885, EC 2.7.7.13). Catalysed by mannose-1-phosphate guanylyltransferase / phosphomannomutase: cugP.
Precorrin 2 <=> Sirohydrochlorin. Precorrin 2 + NAD+ <=> Sirohydrochlorin + NADH + H+ (R03947, EC 1.3.1.76). Catalysed by precorrin-2 dehydrogenase: H0A61_02878.
Anthraniloyl-CoA <=> 2-Methylquinolin-4-ol. Anthraniloyl-CoA + 2 Malonyl-CoA <=> 2-Methylquinolin-4-ol + 3 CO2 + 3 CoA (R12049, EC 2.3.1.-). Catalysed by acyl carrier protein: acpP (H0A61_02230).
Indoleglycerol phosphate <=> Indole. Indoleglycerol phosphate <=> Indole + D-Glyceraldehyde 3-phosphate (R02340, EC 4.2.1.20). Catalysed by tryptophan synthase alpha chain: trpA; tryptophan synthase beta chain: trpB.
L-Methionine <=> S-Adenosyl-L-methionine. Orthophosphate + Diphosphate + S-Adenosyl-L-methionine <=> ATP + L-Methionine + H2O (R00177, EC 2.5.1.6). Catalysed by S-adenosylmethionine synthetase: metK (H0A61_01777).
Acetyl-CoA + Oxaloacetate <=> Citrate. Citrate + CoA <=> Acetyl-CoA + H2O + Oxaloacetate (R00351, EC 2.3.3.5). Catalysed by 2-methylcitrate synthase: prpC1 (H0A61_00354).
Citrate <=> cis-Aconitate. Citrate <=> cis-Aconitate + H2O (R01325, EC 4.2.1.3). Catalysed by aconitate hydratase A / 2-methylisocitrate dehydratase: leuC (H0A61_00352).
cis-Aconitate <=> Isocitrate. Isocitrate <=> cis-Aconitate + H2O (R01900, EC 4.2.1.3). Catalysed by aconitate hydratase A / 2-methylisocitrate dehydratase: leuC.
